Pentose phosphate pathway in Clostridium thermocellum (strain DSM 1313 / LMG 6656 / LQ8)
Subsystem of Path2Models BMID000000142707, a genome-scale metabolic model of Clostridium thermocellum (strain DSM 1313 / LMG 6656 / LQ8). It holds 14 reactions and 15 genes.
The model assigns no subsystems; reactions are grouped by the KEGG pathway of their KEGG reaction, so a group may be only a fragment of its pathway. Arrows are two-way because the pipeline did not curate directions.

reaction | equation | compartment | EC | gene rule | PMID
MNXR2184_i: D-fructose-1,6-bisphosphate D-glyceraldehyde-3-phosphate-lyase (glycerone-phosphate-forming) | D-fructofuranose 1,6-bisphosphate(4-) <=> D-glyceraldehyde 3-phosphate + glycerone phosphate | intracellular | 4.1.2.13 | Clo1313_1875 | -
MNXR1794_i: 2-deoxy-D-ribose-5-phosphate acetaldehyde-lyase (D-glyceraldehyde-3-phosphate-forming) | D-glyceraldehyde 3-phosphate + acetaldehyde <=> 2-deoxy-D-ribofuranose 5-phosphate(2-) | intracellular | 4.1.2.4 | Clo1313_2349 or Clo1313_2615 | -
MNXR4396_i: 2-deoxy-D-ribose 1-phosphate 1,5-phosphomutase | 2-deoxy-alpha-D-ribose 1-phosphate(2-) <=> 2-deoxy-D-ribofuranose 5-phosphate(2-) | intracellular | 5.4.2.7 | Clo1313_1546 | -
MNXR56324_i: Sedoheptulose-7-phosphate:D-glyceraldehyde-3-phosphate glycolaldehyde transferase | sedoheptulose 7-phosphate(2-) + D-glyceraldehyde 3-phosphate <=> D-xylulose 5-phosphate(2-) + D-ribose 5-phosphate | intracellular | 2.2.1.1 | Clo1313_0074 or Clo1313_0075 or Clo1313_0295 or Clo1313_0296 | -
MNXR55861_i: ATP:D-ribose-5-phosphate diphosphotransferase | H(+) + AMP + 5-phosphoribosyl diphosphate <=> ATP + D-ribose 5-phosphate | intracellular | 2.7.6.1 | Clo1313_0218 | -
MNXR55844_i: D-Ribose 1,5-phosphomutase | alpha-D-ribose 1-phosphate(2-) <=> D-ribose 5-phosphate | intracellular | 5.4.2.2, 5.4.2.7 | Clo1313_1546 or Clo1313_0993 | -
MNXR55894_i: D-ribose-5-phosphate aldose-ketose-isomerase | D-ribulose 5-phosphate(2-) <=> D-ribose 5-phosphate | intracellular | 5.3.1.20, 5.3.1.6 | Clo1313_0184 | -
MNXR4653_i: D-Ribulose-5-phosphate 3-epimerase | D-xylulose 5-phosphate(2-) <=> D-ribulose 5-phosphate(2-) | intracellular | 5.1.3.1 | Clo1313_1661 | -
MNXR35646_i: D-Fructose 6-phosphate:D-glyceraldehyde-3-phosphate glycolaldehyde transferase | D-xylulose 5-phosphate(2-) + D-erythrose 4-phosphate(2-) <=> D-glyceraldehyde 3-phosphate + beta-D-fructofuranose 6-phosphate(2-) | intracellular | 2.2.1.1 | Clo1313_0074 or Clo1313_0075 or Clo1313_0295 or Clo1313_0296 | -
MNXR39694_i: ATP:D-fructose-6-phosphate 1-phosphotransferase | H(+) + D-fructofuranose 1,6-bisphosphate(4-) + ADP <=> ATP + beta-D-fructofuranose 6-phosphate(2-) | intracellular | 2.7.1.11 | Clo1313_0997 or Clo1313_1876 | -
MNXR35757_i: alpha-D-Glucose 6-phosphate ketol-isomerase | beta-D-fructofuranose 6-phosphate(2-) <=> alpha-D-glucose 6-phosphate(2-) | intracellular | 5.3.1.9 | Clo1313_2015 | -
MNXR6501_i: alpha-D-Glucose 6-phosphate ketol-isomerase | alpha-D-glucose 6-phosphate(2-) <=> beta-D-glucose 6-phosphate(2-) | intracellular | 5.1.3.15, 5.3.1.9 | Clo1313_2015 | -
MNXR39683_i: D-Fructose-1,6-bisphosphate 1-phosphohydrolase | H2O + D-fructofuranose 1,6-bisphosphate(4-) <=> beta-D-fructofuranose 6-phosphate(2-) + phosphate | intracellular | 3.1.3.11 | Clo1313_0997 or Clo1313_1876 | -
MNXR39702_i: ADP:D-fructose-6-phosphate 1-phosphotransferase | H(+) + AMP + D-fructofuranose 1,6-bisphosphate(4-) <=> ADP + beta-D-fructofuranose 6-phosphate(2-) | intracellular | 2.7.1.146 | Clo1313_0997 or Clo1313_1876 | -

Genes: Clo1313_1875, Clo1313_0997, Clo1313_1876, Clo1313_2015, Clo1313_1546, Clo1313_2349, Clo1313_2615, Clo1313_0218, Clo1313_0993, Clo1313_0074, Clo1313_0075, Clo1313_0295, Clo1313_0296, Clo1313_0184, Clo1313_1661